# D-Amino acid metabolism - Lacticaseibacillus paracasei BD-II
KEGG pathway lcs00470
Organism: Lacticaseibacillus paracasei BD-II (Prokaryotes > Bacteria > Bacilli > Lacticaseibacillus)
Derived from the reference map by orthology, which does not show that the pathway is active here.
Class: Metabolism > Metabolism of other amino acids

[Reactions]
* L-Alanine <=> D-Alanine (R00401, EC 5.1.1.1). Catalysed by alanine racemase: LCBD_2737.
* D-Alanine => D-Alanyl-D-alanine. ATP + 2 D-Alanine <=> ADP + Orthophosphate + D-Alanyl-D-alanine (R01150, EC 6.3.2.4). Catalysed by D-alanine-D-alanine ligase: ddl (LCBD_0136).
* D-Alanine => O-D-Alanyl-poly(ribitol phosphate). ATP + D-Alanine + Poly(ribitol phosphate) <=> AMP + Diphosphate + O-D-Alanyl-poly(ribitol phosphate) (R02718, EC 6.1.1.13). Catalysed by D-alanine--poly(phosphoribitol) ligase subunit 1: LCBD_0869; D-alanine--poly(phosphoribitol) ligase subunit 2: LCBD_0871.
* L-Aspartate <=> D-Aspartate (R00491, EC 5.1.1.13). Catalysed by aspartate racemase: LCBD_0213.
* D-Glutamine => D-Glutamate. D-Glutamine + H2O <=> D-Glutamate + Ammonia (R01579, EC 3.5.1.2). Catalysed by phosphoribosylformylglycinamidine synthase subunit PurQ / glutaminase: LCBD_1949.
* D-Glutamate => UDP-N-acetylmuramoyl-L-alanyl-D-glutamate. ATP + UDP-N-acetylmuramoyl-L-alanine + D-Glutamate <=> ADP + Orthophosphate + UDP-N-acetylmuramoyl-L-alanyl-D-glutamate (R02783, EC 6.3.2.9). Catalysed by UDP-N-acetylmuramoylalanine--D-glutamate ligase: LCBD_1478.
* N-Acetyl-D-glutamate <=> N-Acetyl-L-glutamate (R13097, EC 5.1.1.25). Catalysed by L-Ala-D/L-Glu epimerase / N-acetyl-D-glutamate racemase: LCBD_2988.
* LL-2,6-Diaminoheptanedioate <=> meso-2,6-Diaminoheptanedioate (R02735, EC 5.1.1.7). Catalysed by diaminopimelate epimerase: LCBD_0101.
* meso-2,6-Diaminoheptanedioate => L-Lysine. meso-2,6-Diaminoheptanedioate <=> L-Lysine + CO2 (R00451, EC 4.1.1.20). Catalysed by diaminopimelate decarboxylase: lysA (LCBD_0099).

[Compounds on the reference map, across all species]
Pyruvate; L-Glutamate; 2-Oxoglutarate; Oxaloacetate; Glycine; L-Alanine; L-Lysine; L-Aspartate; L-Arginine; L-Glutamine; L-Serine; L-Methionine; L-Ornithine; L-Phenylalanine; Acetaldehyde; L-Cysteine; D-Alanine; Putrescine; L-Histidine; L-Proline; Phenylpyruvate; L-Threonine; D-Glutamate; D-Aspartate; 5-Aminopentanoate; 2,5-Dioxopentanoate; D-Ornithine; N-Acetyl-L-glutamate; LL-2,6-Diaminoheptanedioate; meso-2,6-Diaminoheptanedioate; UDP-N-acetylmuramoyl-L-alanyl-D-glutamate; D-Lysine; D-Serine; D-Proline; D-Arginine; D-Cysteine; D-Glutamine; D-Threonine; D-Methionine; D-Alanyl-D-alanine; 5-Amino-2-oxopentanoic acid; Hydroxyproline; 4-Methylthio-2-oxobutanoic acid; Bacitracin; Cadaverine; D-Lombricine; 5-Oxo-D-proline; D-Phenylalanine; N-Phospho-D-lombricine; 6-Amino-2-oxohexanoate; 2-Amino-4-oxopentanoic acid; cis-4-Hydroxy-D-proline; 1-Pyrroline-2-carboxylate; 5-Guanidino-2-oxopentanoate; 5-D-Glutamyl-D-glutamyl-peptide; (2R,4S)-2,4-Diaminopentanoate; O-D-Alanyl-poly(ribitol phosphate); 1-Pyrroline-4-hydroxy-2-carboxylate; D-Alanyl-alanyl-poly(glycerolphosphate); (2R,5S)-2,5-Diaminohexanoate; N-Acetyl-D-phenylalanine; 2-Amino-5-oxohexanoate; Linatine; 2-Oxo-4-hydroxy-5-aminovalerate; Pyrrole-2-carboxylate; D-Histidine; Staphylopine; (2S)-2-Amino-4-{[(1R)-1-carboxy-2-(1H-imidazol-4-yl)ethyl]amino}butanoate; N-Acetyl-D-glutamate

[Related pathways]
* Glycolysis / Gluconeogenesis; Citrate cycle (TCA cycle); Alanine, aspartate and glutamate metabolism; Glycine, serine and threonine metabolism; Cysteine and methionine metabolism; Lysine biosynthesis; Lysine degradation; Arginine and proline metabolism; Histidine metabolism; Phenylalanine metabolism; Peptidoglycan biosynthesis; Pyruvate metabolism
